AGORA2 Streptococcus agalactiae LMG 15089, a genome-scale metabolic model of Streptococcus agalactiae LMG 15089: subsystems with one or two reactions

Benzoate degradation
1. 4-oxalocrotonate tautomerase, EC 5.3.2.6
   2-Hydroxymuconate <=> 4-Oxalocrotonate  (cytosol)
   Genes: SAG0085_RS117925
2. 4-carboxymuconolactone decarboxylase, EC 4.1.1.44
   2-Carboxy-2,5-dihydro-5-oxofuran-2-acetate + proton => 5-Oxo-4,5-dihydrofuran-2-acetate + Carbon dioxide  (cytosol)
   Genes: SAG0085_RS119530 or QOR44_RS02390 [WP_000660666.1]

Zeatin biosynthesis
1. 2-Isopentenyl-diphosphate:ATP delta2-isopentenyltransferase
   ATP + Dimethylallyl diphosphate + proton <=> Isopentenyladenosine-5-triphosphate + Diphosphate  (cytosol)
   Genes: SAG0085_RS118175 or WP_000690162.1
2. 2-Isopentenyl-diphosphate:ADP delta2-isopentenyltransferase
   ADP + Dimethylallyl diphosphate + proton <=> Isopnetenyladenosine-5-diphosphate + Diphosphate  (cytosol)
   Genes: SAG0085_RS118175 or WP_000690162.1

Toluene degradation
1. (3S)-3-Hydroxyacyl-CoA:NAD+ oxidoreductase
   (Hydroxymethylphenyl)succinyl-CoA + Nicotinamide adenine dinucleotide <=> Benzoylsuccinyl-CoA + proton + Nicotinamide adenine dinucleotide - reduced  (cytosol)
   Genes: SAG0085_RS116985
2. 4-Carboxymethyl-4-methylbut-2-en-1,4-olide methylmutase
   4-Methylmuconolactone <=> 3-Methylmuconolactone  (cytosol)
   Genes: WP_001182532.1

Carbon fixation pathways in prokaryotes
1. 3-Hydroxypropionyl-CoA hydro-lyase
   3-hydroxypropanoyl-CoA(4-) <=> Water + acryloyl-CoA(4-)  (cytosol)
   Genes: WP_000667365.1

Plant polysaccharide degradation
1. UDP-apiose:apigenin 7-O-beta-D-glucoside 2-O-beta-D-apiofuranosyltransferase
   Apigenin 7-O-beta-D-glucoside + UDP-apiose <=> Apigenin 7-O-[beta-D-apiosyl-(1->2)-beta-D-glucoside] + proton + UDP  (cytosol)
   Genes: SAG0085_RS116230
2. Digalacturonate hydrolase
   Digalacturonate + Water <=> 2 D-Galacturonate  (cytosol)
   Genes: SAG0085_RS114510

N-glycan degradation
1. CMP-N-acetylneuraminate:alpha-N-acetylneuraminyl-2,3-beta-D-galactoside alpha-2,8-N-acetylneuraminyltransferase
   CMP-N-acetyl-beta-neuraminate(2-) + alpha-N-acetylneuraminosyl-(2->3)-beta-D-galactosyl-(1->4)-beta-D-glucosylceramide(1-) <=> CMP + GD3 + proton  (cytosol)
   Genes: SAG0085_RS115925
2. CMP-N-acetylneuraminate:alpha-N-acetylneuraminyl-2,3-beta-D-galactoside alpha-2,8-N-acetylneuraminyltransferase
   alpha-N-Acetylneuraminyl-2,3-beta-D-galactosyl-R + CMP-N-acetyl-beta-neuraminate(2-) <=> alpha-N-Acetylneuraminyl-2,8-alpha-N-acetylneuraminyl-2,3-beta-D- galactosyl-R + CMP + proton  (cytosol)
   Genes: SAG0085_RS115925

Ascorbate and aldarate metabolism
1. L-ascorbate 6-phosphate lactonase, EC 3.1.1.-
   L-ascorbate-6-phosphate + Water => 3-keto-L-gulonate-6-phosphate + proton  (cytosol)
   Genes: SAG0085_RS114155
2. galactarate dehydratase, EC 4.2.1.42
   D-Galactarate => 5-Dehydro-4-deoxy-D-glucarate + Water  (cytosol)
   Genes: SAG0085_RS118150 or SAG0085_RS120205 or WP_000277598.1

Biotin metabolism
1. biotin-carboxyl-carrier-protein:carbon-dioxide ligase (ADP-forming)
   Holocarboxylase (biotin covalent bound to Lys residue of apoC) + ATP + Bicarbonate => ADP + Carboxybiotin-carboxyl-carrier protein + proton + hydrogenphosphate  (cytosol)
   Genes: (unknown gene and SAG0085_RS116465 and SAG0085_RS116455 and SAG0085_RS113635) or WP_001084004.1
2. Biotin synthase, EC 2.8.1.6
   S-Adenosyl-L-methionine + Dethiobiotin + Sulfur => Biotin + 5-Deoxyadenosine + proton + L-methionine  (cytosol)
   Genes: WP_000009961.1 or SAG0085_RS115765

Atrazine degradation
1. biuret amidohydrolase
   Biuret + Water <=> Allophanate + Ammonium  (cytosol)
   Genes: def [WP_001272875.1] or SAG0085_RS120625 or SAG0085_RS114370 or WP_000594935.1
2. Biuret amidohydrolase
   Biuret + Water + proton <=> Carbon dioxide + Ammonium + Urea  (cytosol)
   Genes: SAG0085_RS114370 or SAG0085_RS120625 or def [WP_001272875.1] or WP_000594935.1

C5-branched dibasic acid metabolism
1. (3S)-citryl-CoA oxaloacetate-lyase (acetyl-CoA-forming)
   (3S)-Citryl-CoA <=> Acetyl-CoA + proton + Oxaloacetate  (cytosol)
   Genes: SAG0085_RS118350 or WP_000134312.1
2. methyloxaloacetate carboxy-lyase (2-oxobutanoate-forming)
   2-Oxobutanoate + Carbon dioxide <=> proton + Methyloxaloacetate  (cytosol)
   Genes: SAG0085_RS120670 or WP_000348821.1

Steroid metabolism
1. 3alpha,7alpha,24-trihydroxy-5beta-cholestanoyl-CoA oxidoreductase (NAD)
   25(S)-trihydroxycoprostanoyl-CoA + Nicotinamide adenine dinucleotide <=> 3a,7a-Dihydroxy-5b-24-oxocholestanoyl-CoA + proton + Nicotinamide adenine dinucleotide - reduced  (cytosol)
   Genes: SAG0085_RS116985

tRNA Charging
1. glutamyl-tRNA reductase, EC 1.2.1.70
   L-Glutamyl-tRNA(Glu) + proton + Nicotinamide adenine dinucleotide phosphate - reduced => L-Glutamate 1-semialdehyde + Nicotinamide adenine dinucleotide phosphate + tRNA (Glu)  (cytosol)
2. Glutamyl-tRNA synthetase, EC 6.1.1.17
   ATP + L-glutamate + tRNA (Glu) => AMP + L-Glutamyl-tRNA(Glu) + Diphosphate  (cytosol)
   Genes: SAG0085_RS113050

Sphingolipid metabolism
1. Sphingomyelin Phosphodiesterase, EC 3.1.4.12
   Water + sphingomyelin betaine => choline phosphate(1-) + N-acylsphingosine + proton  (cytosol)
   Genes: WP_000033934.1 or SAG0085_RS114590

Biosynthesis of siderophore group nonribosomal peptides
1. isochorismatase, EC 3.3.2.1
   Water + Isochorismate => 2,3-Dihydro-2,3-dihydroxybenzoate + Pyruvate  (cytosol)
   Genes: WP_000128173.1 or SAG0085_RS116920 or WP_000158740.1

Lipopolysaccharide biosynthesis
1. 3-deoxy-manno-octulosonate cytidylyltransferase, EC 2.7.7.38
   CTP + 3-Deoxy-D-manno-2-octulosonate => CMP-3-deoxy-D-manno-octulosonate + Diphosphate  (cytosol)
   Genes: SAG0085_RS114465 or QOR44_RS09075 [WP_000664686.1]
2. dTDP-4-dehydrorhamnose reductase, reversible, EC 1.1.1.133
   dTDP-4-dehydro-6-deoxy-L-mannose(2-) + proton + Nicotinamide adenine dinucleotide phosphate - reduced <=> dTDP-L-rhamnose + Nicotinamide adenine dinucleotide phosphate  (cytosol)
   Genes: SAG0085_RS120165 or SAG0085_RS120165

Histone phosphorylation
1. [Protein]-L-serine epimerase
   Protein serine <=> [Protein]-D-serine  (cytosol)
   Genes: SAG0085_RS116645 or WP_000378349.1
2. ATP:protein-L-histidine N(pi)-phosphotransferase
   ATP + Protein histidine => ADP + proton + Protein N-pros-phosphohistidine  (cytosol)
   Genes: SAG0085_RS112560 or WP_000047534.1

Limonene and pinene degradation
1. cis-2-Methyl-5-isopropylhexa-2,5-dienal dehydrogenase
   cis-2-Methyl-5-isopropylhexa-2,5-dienal + Water + Nicotinamide adenine dinucleotide <=> cis-2-Methyl-5-isopropylhexa-2,5-dienoic acid + 2 proton + Nicotinamide adenine dinucleotide - reduced  (cytosol)
   Genes: WP_000542446.1 or SAG0085_RS117795
2. trans-2-Methyl-5-isopropylhexa-2,5-dienal dehydrogenase
   Water + Nicotinamide adenine dinucleotide + trans-2-Methyl-5-isopropylhexa-2,5-dienal <=> 2 proton + Nicotinamide adenine dinucleotide - reduced + trans-2-Methyl-5-isopropylhexa-2,5-dienoic acid  (cytosol)
   Genes: SAG0085_RS117795 or WP_000542446.1

Primary amine metabolism
1. N-Methyl-2-oxoglutaramate methylamidohydrolase
   Water + N-Methyl-2-oxoglutaramate <=> 2-Oxoglutarate + methylammonium  (cytosol)
   Genes: WP_000231326.1 or WP_000511832.1 or WP_000824615.1 or WP_001875682.1 or WP_000392200.1

Nitrogen metabolism
1. nitrate reductase NADPH, EC 1.7.1.3
   proton + Nicotinamide adenine dinucleotide phosphate - reduced + Nitrate => Water + Nicotinamide adenine dinucleotide phosphate + Nitrite  (cytosol)
   Genes: SAG0085_RS117960

Unassigned
1. Oxaloacetate Decarboxylase, EC 1.1.1.38, 1.1.1.40, 4.1.1.-, 4.1.1.3
   proton + Oxaloacetate => Carbon dioxide + Pyruvate  (cytosol)
   Genes: WP_000348821.1 or SAG0085_RS120670
2. ATP:(R)-Glycerate 3-Phosphotransferase Ec:2.7.1.31
   ATP + D-glycerate => 3-Phospho-D-glycerate + ADP + proton  (cytosol)
   Genes: WP_000869908.1 or SAG0085_RS0111630 or SAG0085_RS114860 or SAG0085_RS113455 or SAG0085_RS117700

Cyanoamino acid metabolism
1. (Z)-phenylacetaldehyde-oxime hydro-lyase
   (Z)-Phenylacetaldehyde oxime <=> Benzyl cyanide + Water  (cytosol)
   Genes: WP_000625941.1 or WP_000369172.1 or SAG0085_RS117040

Oxidative phosphorylation
1. Inorganic Diphosphatase, EC 3.6.1.1
   Water + Diphosphate => proton + 2 hydrogenphosphate  (cytosol)
   Genes: QOR44_RS06870 [WP_000036019.1] or SAG0085_RS120300

Lipoate metabolism
1. RE1944, EC 2.3.1.65
   ATP + Lipoate <=> lipoyl-AMP(1-) + Diphosphate  (cytosol)
   Genes: SAG0085_RS113885 or SAG0085_RS117810

Selenoamino acid metabolism
1. Se-Adenosylselenohomocysteine Hydrolase, EC 3.3.1.1
   Water + Se-Adenosylselenohomocysteine => Adenosine + Selenohomocysteine  (cytosol)
   Genes: WP_000128173.1 or WP_000158740.1 or SAG0085_RS116920
2. Selenate Adenylyltransferase, EC 2.7.7.4
   ATP + proton + selenate => Adenylylselenate + Diphosphate  (cytosol)
   Genes: WP_000802348.1

ROS detoxification
1. Superoxide Dismutase, EC 1.15.1.1
   2 proton + 2 superoxide => Hydrogen peroxide + O2  (cytosol)
   Genes: SAG0085_RS113430
2. hydrogen peroxide reductase (thioredoxin), EC 1.11.1.7
   Hydrogen peroxide + Reduced thioredoxin => 2 Water + Oxidized thioredoxin  (cytosol)
   Genes: SAG0085_RS119465

Taurine and hypotaurine metabolism
1. Hypotaurine:NAD+ Oxidoreductase
   Water + Hypotaurine + Nicotinamide adenine dinucleotide <=> proton + Nicotinamide adenine dinucleotide - reduced + Taurine  (cytosol)
   Genes: WP_000043884.1
2. L-arginine:taurine amidinotransferase
   L-arginine + Taurine <=> Ornithine + Taurocyamine  (cytosol)
   Genes: SAG0085_RS114200 or SAG0085_RS121890 or fsa [WP_000873297.1]

Others
1. triphosphoribosyl-dephospho-CoA synthase
   ATP + Dephospho-CoA + proton <=> Adenine + 2-(5-triphosphoribosyl)-3-dephospho-CoA  (cytosol)
   Genes: SAG0085_RS120465 or upp [WP_000514490.1] or WP_000103845.1 or QOR44_RS02145 [WP_000156042.1] or SAG0085_RS116575
2. Peptide-methionine thioredoxin-disulfide S-oxidoreductase
   Water + Peptide-L-methionine + Oxidized thioredoxin <=> Peptide-L-methionine (R)-S-oxide + Reduced thioredoxin  (cytosol)
   Genes: SAG0085_RS113985

CoA catabolism
1. ATP:Pantothenate 4-Phosphotransferase, EC 2.7.1.33
   N-[(R)-pantothenoyl]-L-cysteinate + ATP <=> N-((R)-4-Phosphopantothenoyl)-L-cysteine + ADP + proton  (cytosol)
   Genes: SAG0085_RS121505

Bile acid synthesis
1. Alcohol Dehydrogenase Bile Acid Biosynthesis
   Nicotinamide adenine dinucleotide + 5beta-cholestane-3alpha,7alpha,26-triol <=> proton + Nicotinamide adenine dinucleotide - reduced + 3alpha,7alpha-dihydroxy-5beta-cholestan-26-al  (cytosol)
   Genes: SAG0085_RS119515 or QOR44_RS07990 [WP_001200719.1] or SAG0085_RS115575 or SAG0085_RS115580